nucleoside and nucleotide degradation (archaea) in an organism or community that the file does not name
Subsystem of Generated by homology with MetaCyc database (JunGeng/Microbiota-D3), a genome-scale metabolic model of an organism or community that the file does not name. It holds 3 reactions and 2 genes.

1. guanosine phosphorylase (RXN0-5199), EC 2.4.2.15, 2.4.2.1
   guanosine + phosphate <=> guanine + alpha-D-ribose-1-phosphate  (system)
   Genes: WP_005357278.1

2. adenosine phosphorylase (ADENPHOSPHOR-RXN), EC 2.4.2.1
   adenosine + phosphate <=> adenine + alpha-D-ribose-1-phosphate  (system)
   Genes: WP_005357278.1

3. uridine phosphorylase (URPHOS-RXN), EC 2.4.2.2, 2.4.2.3
   phosphate + uridine <=> alpha-D-ribose-1-phosphate + uracil  (system)
   Genes: WP_005352782.1

Genes: WP_005357278.1, WP_005352782.1